sucrose degradation II (sucrose synthase) in Streptococcus sp. C150
Subsystem of Generated by homology with MetaCyc database (JunGeng/Microbiota-D3), a genome-scale metabolic model of Streptococcus sp. C150. It holds 4 reactions and 4 genes.

reaction | equation | compartment | EC | gene rule | PMID
GLUC1PURIDYLTRANS-RXN: UTP-glucose-1-phosphate uridylyltransferase;UTP--glucose-1-phosphate uridylyltransferase;UDP-glucose pyrophosphorylase;UTPmdashglucose-1-phosphate uridylyltransferase;UTP:glucose-1-phosphate uridylyltransferase;UDP-galactose/glucose pyrophosphorylase;UDP-D-glucose pyrophosphorylase | alpha-D-glucopyranose 1-phosphate + H+ + UTP ⇌ UDP-alpha-D-glucose + diphosphate | system | 2.7.7.64, 2.7.7.9 | WP_002888695.1 | 16829585
FRUCTOKINASE-RXN: fructokinase;ATP:D-fructose 6-phosphotransferase;manno(fructo)kinase | ATP + beta-D-fructofuranose → ADP + beta-D-fructofuranose 6-phosphate + H+ | system | 2.7.1.4 | WP_008535580.1 | -
PGLUCISOM-RXN: phosphohexose isomerase;phosphoglucose isomerase;glucose-6-phosphate isomerase;Glucose-6-phosphate isomerase;glucose 6-phosphate isomerase | D-glucose-6-phosphate ⇌ beta-D-fructofuranose 6-phosphate | system | 5.3.1.9 | WP_008535742.1 | -
PHOSPHOGLUCMUT-RXN: phosphoglucomutase;alpha-phosphoglucomutase | alpha-D-glucopyranose 1-phosphate ⇌ D-glucose-6-phosphate | system | 5.4.2.2 | WP_008534829.1 | -